P3_C10 (Mvgnu/glyclact): Aromatic Compound degradation
Organism: an organism or community that the file does not name
9 reactions and 2 genes.
The model file names no subsystems; reactions are grouped by the subsystem or pathway that their identifiers have in BiGG, VMH, KEGG or MetaCyc, so a group may be only a fragment of its pathway.

1. Benzyl alcohol dehydrogenase, EC 1.1.1.1, 1.1.1.21, 1.1.1.90
   Benzyl alcohol + NAD+ <=> Benzaldehyde + H+ + NADH  (cytosol)
   KEGG R01487, R01763; MetaNetX MNXR96362

2. Benzaldehyde dehydrogenase, EC 1.2.1.28, 1.2.1.29
   Benzaldehyde + H2O + NAD+ <=> Benzoate + 2 H+ + NADH  (cytosol)
   Genes: DEICAJGL_02159
   Rhea 11840, 11841; KEGG R01419, R01486; MetaNetX MNXR96365

3. Benzylsuccinate synthase, EC 4.1.99.11
   Fumarate + Toluene <=> Benzylsuccinate  (cytosol)
   Rhea 10416, 10417; KEGG R05598; MetaNetX MNXR96369

4. Benzylsuccinate CoA-transferase, EC 2.8.3.15
   Benzylsuccinate + Succinyl-CoA <=> Benzylsuccinyl-CoA + Succinate  (cytosol)
   Rhea 16469, 16470; KEGG R05588; MetaNetX MNXR96368

5. Benzylsuccinyl-CoA dehydrogenase
   Benzylsuccinyl-CoA + FAD <=> FADH2 + E-Phenylitaconyl-CoA  (cytosol)
   Rhea 20876, 20877; MetaNetX MNXR96367

6. Phenylitaconyl-CoA hydratase, EC 4.2.1.-
   H2O + E-Phenylitaconyl-CoA <=> (Hydroxymethylphenyl)succinyl-CoA  (cytosol)
   KEGG R05599; MetaNetX MNXR102822

7. 2-[hydroxy(phenyl)methyl]-succinyl-CoA dehydrogenase
   (Hydroxymethylphenyl)succinyl-CoA + NAD+ <=> H+ + NADH + O-Succinylbenzoyl-CoA  (cytosol)
   Genes: DEICAJGL_03747
   MetaNetX MNXR100668

8. P-cresol methylhydroxylase / 4-hydroxybenzyl alcohol dehydrogenase(membrane bound, enzyme)
   4-Hydroxy-benzyl alcohol [periplasm] + Menaquinone 8 [cytosol] => 4-Hydroxybenzaldehyde [periplasm] + Menaquinol 8 [cytosol]
   MetaNetX MNXR102414

9. 4-hydroxybenzaldehyde dehydrogenase, EC 1.2.1.28, 1.2.1.64
   4-Hydroxybenzaldehyde + H2O + NAD+ <=> 4-Hydroxybenzoate + 2 H+ + NADH  (cytosol)
   Genes: DEICAJGL_02159
   Rhea 20305, 20306; KEGG R01293; MetaNetX MNXR105209